One subsystem of Path2Models BMID000000140647, a genome-scale metabolic model of Borrelia hermsii (strain DAH): 16 reactions and 10 genes.
The model assigns no subsystems; reactions are grouped by the KEGG pathway of their KEGG reaction, so a group may be only a fragment of its pathway. Arrows are two-way because the pipeline did not curate directions.

- CoA + acetoacetyl-CoA(4-) <=> 2 acetyl-CoA(4-) in the intracellular. Acetyl-CoA:acetyl-CoA C-acetyltransferase (EC 2.3.1.16, 2.3.1.9), encoded by BH0109.
- CoA + acetyl phosphate(2-) <=> acetyl-CoA(4-) + phosphate in the intracellular. acetyl-CoA:phosphate acetyltransferase (EC 2.3.1.8), encoded by BH0589 or MetaCyc_GJES_587_MONOMER.
- CoA + pyruvate <=> acetyl-CoA(4-) + formate in the intracellular. Acetyl-CoA:formate C-acetyltransferase (EC 1.97.1.4, 2.3.1.54), no gene assigned.
- H(+) + NADH(2-) + acetyl-CoA(4-) <=> CoA + acetaldehyde + NAD(+) in the intracellular. acetaldehyde:NAD+ oxidoreductase (CoA-acetylating) (EC 1.2.1.10), no gene assigned.
- H(+) + NADH(2-) + pyruvate <=> (S)-lactate + NAD(+) in the intracellular. (S)-Lactate:NAD+ oxidoreductase (EC 1.1.1.27), encoded by BH0087 or MetaCyc_GJES_83_MONOMER.
- 2 H(+) + pyruvate + 2 ferrocytochrome c <=> (S)-lactate + 2 ferricytochrome c in the intracellular. (S)-Lactate:ferricytochrome-c 2-oxidoreductase (EC 1.1.2.3), encoded by BH0087.
- pyruvate + (S)-malate <=> (S)-lactate + oxaloacetate in the intracellular. (S)-Lactate:oxaloacetate oxidoreductase (EC 1.1.99.7), encoded by BH0087.
- H(+) + NADH(2-) + oxaloacetate <=> NAD(+) + (S)-malate in the intracellular. (S)-malate:NAD+ oxidoreductase (EC 1.1.1.299, 1.1.1.37, 1.1.1.38), encoded by MetaCyc_GJES_83_MONOMER.
- H2O + fumarate(2-) <=> (S)-malate in the intracellular. (S)-malate hydro-lyase (fumarate-forming) (EC 4.2.1.2), no gene assigned.
- H(+) + NADH(2-) + pyruvate <=> (R)-lactate + NAD(+) in the intracellular. (R)-Lactate:NAD+ oxidoreductase (EC 1.1.1.28), no gene assigned.
- H(+) + CO(2) + reduced ferredoxin + acetyl-CoA(4-) <=> CoA + oxidized ferredoxin + pyruvate in the intracellular. pyruvate:ferredoxin 2-oxidoreductase (CoA-acetylating) (EC 1.2.7.-, 1.2.7.1), no gene assigned.
- pyruvate + ATP <=> H(+) + ADP + phosphoenolpyruvate in the intracellular. ATP:pyruvate 2-O-phosphotransferase (EC 2.7.1.40), encoded by BH0348 or BH0463 or MetaCyc_GJES_340_MONOMER.
- pyruvate + ribonucleoside triphosphate <=> ribonucleoside diphosphate + phosphoenolpyruvate in the intracellular. NTP:pyruvate O2-phosphotransferase (EC 2.7.1.40), encoded by BH0348.
- H2O + pyruvate + ATP <=> 2 H(+) + AMP + phosphoenolpyruvate + phosphate in the intracellular. ATP:pyruvate,water phosphotransferase (EC 2.7.9.2), encoded by BH0348.
- acetyl phosphate(2-) + ADP <=> acetate + ATP in the intracellular. ATP:acetate phosphotransferase (EC 2.7.2.1, 2.7.2.15), encoded by BH0622 or MetaCyc_GJES_624_MONOMER.
- acetyl phosphate(2-) + phosphate <=> diphosphate(3-) + acetate in the intracellular. diphosphate:acetate phosphotransferase (EC 2.7.2.12), encoded by BH0622.

Genes: BH0087, MetaCyc_GJES_83_MONOMER, BH0348, BH0463, MetaCyc_GJES_340_MONOMER, BH0109, BH0589, MetaCyc_GJES_587_MONOMER, BH0622, MetaCyc_GJES_624_MONOMER

Subsystem: Pyruvate metabolism